1262993.0 (lanl/friendlyNets): biotin biosynthesis I
Organism: Firmicutes bacterium CAG:791
9 reactions and 4 genes.
The model file names no subsystems; reactions are grouped by the subsystem or pathway that their identifiers have in BiGG, VMH, KEGG or MetaCyc, so a group may be only a fragment of its pathway.

reaction | equation | compartment | EC | gene rule | PMID
rxn41452_c0 | S-Adenosyl-L-methionine + Malonyl-acyl-carrierprotein- -> S-Adenosyl-homocysteine + Malonyl-acp-methyl-ester | cytosol | 2.1.1.197 | - | -
rxn47768_c0: 3-oxo-glutaryl-[acp] methyl ester synthase | Malonyl-acp-methyl-ester + Malonyl-acyl-carrierprotein- <-> CO2 + ACP + 3-Ketoglutaryl-ACP-methyl-ester | cytosol | - | CCX65021.1 | -
rxn21857_c0: 3-oxo-glutaryl-[acp] methyl ester reductase | 3-Ketoglutaryl-ACP-methyl-ester + NADPH + H+ <-> 3-Hydroxyglutaryl-ACP-methyl-ester + NADP | cytosol | 1.1.1.100 | CCX65022.1 | -
rxn21858_c0: RXN-11477 | 3-Hydroxyglutaryl-ACP-methyl-ester -> Enoylglutaryl-ACP-methyl-esters + H2O | cytosol | 4.2.1.59 | CCX65019.1 | -
rxn21859_c0: RXN-11478 | NADPH + H+ + Enoylglutaryl-ACP-methyl-esters -> Glutaryl-ACP-methyl-esters + NADP | cytosol | 1.3.1.10 | - | -
rxn21860_c0: RXN-11479 | Malonyl-acyl-carrierprotein- + Glutaryl-ACP-methyl-esters -> CO2 + ACP + 3-Ketopimeloyl-ACP-methyl-esters | cytosol | 2.3.1.41 | - | -
rxn21861_c0: 3-oxo-pimeloyl-[acp] methyl ester reductase | 3-Ketopimeloyl-ACP-methyl-esters + NADPH + H+ <-> NADP + 3-hydroxypimeloyl-ACP-methyl-esters | cytosol | 1.1.1.100 | CCX65409.1 or CCX65022.1 | -
rxn21862_c0: RXN-11481 | 3-hydroxypimeloyl-ACP-methyl-esters -> Enoylpimeloyl-ACP-methyl-esters + H2O | cytosol | 4.2.1.59 | CCX65019.1 | -
rxn21863_c0: RXN-11482 | NADPH + H+ + Enoylpimeloyl-ACP-methyl-esters -> NADP + O-[S-(6-methoxycarbonylhexanoyl)pantetheine-4'-phosphoryl]-L-serine(1-) residue | cytosol | 1.3.1.10 | - | -